Methionine and cysteine metabolism in Enterocloster bolteae
Subsystem of Clostridium bolteae ATCC BAA-613 (cgj-tang/MAMBO_MCMC_run), a genome-scale metabolic model of Enterocloster bolteae. It holds 7 reactions and 17 genes.
The model file names no subsystems; reactions are grouped by the subsystem or pathway that their identifiers have in BiGG, VMH, KEGG or MetaCyc, so a group may be only a fragment of its pathway.

1. adenosylhomocysteinase, EC 3.3.1.1
   S-Adenosyl-L-homocysteine + H2O <-> Adenosine + L-homocysteine  (cytosol)
   Genes: 0000000.0.peg.2271

2. 5-MethyltetrahydrofolateL-homocysteine S-methyltransferase, EC 2.1.1.13
   5-Methyltetrahydrofolate + L-homocysteine <-> H+ + L-methionine + 5,6,7,8-Tetrahydrofolate  (cytosol)
   Genes: 411902.9.peg.5029

3. L-methionine-S-oxide reductase, reversible, EC 1.8.4.13, 1.8.4.14
   L-Methionine Sulfoxide + Reduced thioredoxin <-> H2O + L-methionine + Oxidized thioredoxin  (cytosol)
   Genes: 0000000.0.peg.1630 or 0000000.0.peg.3309

4. cysteine synthase (Thiosulfate), EC 2.5.1.47
   O-Acetyl-L-serine + Reduced thioredoxin + thiosulfate(2-) <-> acetate + L-cysteine + H+ + Sulfite + Oxidized thioredoxin  (cytosol)
   Genes: 411902.9.peg.1668

5. S-adenosylhomocysteine nucleosidase reversible, EC 3.2.2.9
   S-Adenosyl-L-homocysteine + H2O <-> Adenine + S-Ribosyl-L-homocysteine  (cytosol)
   Genes: 0000000.0.peg.2615 or 0000000.0.peg.2886 or 0000000.0.peg.900

6. Serine acetyltransferase (EC 2.3.1.30)
   Acetyl-CoA + L-serine -> O-Acetyl-L-serine + CoA  (cytosol)
   Genes: 411902.9.peg.4143 or 411902.9.peg.4314 or 411902.9.peg.5894

7. L-serine ammonia-lyase Glycine, serine and threonine metabolism EC:4.3.1.17
   L-serine -> Ammonium + pyruvate  (cytosol)
   Genes: (0000000.0.peg.1049 and 0000000.0.peg.1050) or (0000000.0.peg.4451 and 0000000.0.peg.4452) or (0000000.0.peg.658 and 0000000.0.peg.659)

Genes: 0000000.0.peg.2271, 0000000.0.peg.2615, 0000000.0.peg.2886, 0000000.0.peg.900, 411902.9.peg.1668, 0000000.0.peg.1630, 0000000.0.peg.3309, 411902.9.peg.5029, 411902.9.peg.4143, 411902.9.peg.4314, 411902.9.peg.5894, 0000000.0.peg.1049, 0000000.0.peg.1050, 0000000.0.peg.4451, 0000000.0.peg.4452, 0000000.0.peg.658, 0000000.0.peg.659